AGORA2 Streptococcus mutans R221: Tyrosine metabolism
Organism: Streptococcus mutans R221
5 reactions and 13 genes.

reaction | equation | compartment | EC | gene rule | PMID
34DHOXPEGOX: 3, 4-Dihydroxyphenylethyleneglycol:NAD+ Oxidoreductase | 3,4-Dihydroxymandelaldehyde + H+ + NADH ⇌ 3,4-Dihydroxyphenylethyleneglycol + NAD+ | cytosol | 1.1.1.1 | SMU107_RS01480 or SMU107_RS07165 | -
PPND: prephenate dehydrogenase | NAD+ + Prephenate → 3-(4-hydroxyphenyl)pyruvate + CO2 + NADH | cytosol | 1.3.1.12 | 857101.3.1036_15.peg | -
TYRTA: Tyrosine Transaminase | 2-Oxoglutarate + L-tyrosine ⇌ 3-(4-hydroxyphenyl)pyruvate + L-glutamate | cytosol | 2.6.1.1, 2.6.1.5, 2.6.1.57, 2.6.1.9 | 857101.3.1453_18.peg or 857101.3.1558_21.peg or 857101.3.245_20.peg or 857101.3.677_21.peg or 857101.3.949_21.peg | -
PPND2: PrephenateNADP+ oxidoreductase(decarboxylating) | NADP+ + Prephenate → 3-(4-hydroxyphenyl)pyruvate + CO2 + NADPH | cytosol | 1.3.1.13 | WP_002268839.1 or SMU107_RS04525 | -
PTPT: ATP:[protein]-L-tyrosine O-phosphotransferase (receptor-type) | ATP + H+ + Protein tyrosine ⇌ Protein Tyrosine Phosphate + ADP | cytosol | - | WP_002268550.1 or WP_002268640.1 or WP_002263236.1 | -

Genes: SMU107_RS01480, SMU107_RS07165, 857101.3.1036_15.peg, WP_002268839.1, SMU107_RS04525, WP_002268550.1, WP_002268640.1, WP_002263236.1, 857101.3.1453_18.peg, 857101.3.1558_21.peg, 857101.3.245_20.peg, 857101.3.677_21.peg, 857101.3.949_21.peg